Bradyrhizobium_SEED_model (jplfaria/play): genome-scale metabolic model of an organism or community that the file does not name
File SP_31_05_20_17_40.xml in the GitHub repository jplfaria/play.

The model has 535 reactions, 525 metabolites and 0 genes. Metabolites by compartment: cytosol_0 475, extracellular_0 50.
The model file names no subsystems; reactions are grouped by the subsystem or pathway that their identifiers have in BiGG, VMH, KEGG or MetaCyc, so a group may be only a fragment of its pathway.

Subsystems (reactions, genes):
- Reactions with no subsystem: 205, 0
- Exchange and demand reactions: 26, 0
- Transport: 25, 0
- Purine metabolism: 25, 0
- Porphyrin and chlorophyll metabolism: 16, 0
- Pyrimidine metabolism: 13, 0
- Terpenoid backbone biosynthesis: 13, 0
- Glycine, serine and threonine metabolism: 12, 0
- Histidine metabolism: 12, 0
- Pantothenate and CoA biosynthesis: 12, 0
- Ubiquinone and other terpenoid-quinone biosynthesis: 11, 0
- Phenylalanine, tyrosine and tryptophan biosynthesis: 9, 0
- Pentose phosphate pathway: 9, 0
- Riboflavin metabolism: 9, 0
- Arginine and proline metabolism: 8, 0
- Amino sugar and nucleotide sugar metabolism: 8, 0
- Nitrogen metabolism: 7, 0
- Glycolysis / Gluconeogenesis: 7, 0
- Citrate cycle (TCA cycle): 7, 0
- beta-Alanine metabolism: 6, 0
- Lysine biosynthesis: 5, 0
- Cyanoamino acid metabolism: 4, 0
- Valine, leucine and isoleucine degradation: 4, 0
- Vitamin B6 metabolism: 4, 0
- Folate biosynthesis: 4, 0
- Thiamine metabolism: 4, 0
- Alanine, aspartate and glutamate metabolism: 4, 0
- Valine, leucine and isoleucine biosynthesis: 4, 0
- Nicotinate and nicotinamide metabolism: 4, 0
- Carbon fixation in photosynthetic organisms: 3, 0
- Synthesis and degradation of ketone bodies: 3, 0
- Glyoxylate and dicarboxylate metabolism: 3, 0
- Peptidoglycan biosynthesis: 3, 0
- Glutathione metabolism: 2, 0
- Glycerophospholipid metabolism: 2, 0
- Taurine and hypotaurine metabolism: 2, 0
- Pyruvate metabolism: 2, 0
- D-Alanine metabolism: 2, 0
- D-Glutamine and D-glutamate metabolism: 2, 0
- Cysteine and methionine metabolism: 2, 0
- Fatty acid biosynthesis: 2, 0
- Caffeine metabolism: 2, 0
- superpathway of chorismate metabolism: 2, 0
- Carbon fixation pathways in prokaryotes: 2, 0
- One carbon pool by folate: 2, 0
- Methane metabolism: 2, 0
- Lysine degradation: 1, 0
- 1,3-propanediol biosynthesis (engineered): 1, 0
- L-valine degradation I: 1, 0
- enterobacterial common antigen biosynthesis: 1, 0
- trehalose biosynthesis I: 1, 0
- L-leucine degradation I: 1, 0
- Starch and sucrose metabolism: 1, 0
- L-lysine biosynthesis I: 1, 0
- superpathway of branched chain amino acid biosynthesis: 1, 0
- Fatty Acid Degradation: 1, 0
- Fructose and mannose metabolism: 1, 0
- Sulfur metabolism: 1, 0
- superpathway of phospholipid biosynthesis I (bacteria): 1, 0
- poly(ribitol phosphate) wall teichoic acid biosynthesis I (B. subtilis): 1, 0
- L-proline biosynthesis II (from arginine): 1, 0
- nucleoside and nucleotide degradation (archaea): 1, 0
- Glycerolipid metabolism: 1, 0
- hydrogen oxidation III (anaerobic, NADP): 1, 0
- ATP biosynthesis: 1, 0
- Pentose and glucuronate interconversions: 1, 0

Biomass reaction GramPositiveBiomass auto biomass: 0.00793966 Mn2+ + 0.0424026 GTP + 0.186842 L-Threonine + 0.323695 L-Lysine + 0.00793966 Cl- + 0.0819482 L-Histidine + 0.00180606 glycerol teichoic acid (n=45), linked, glucose substituted + 0.00180606 glycerol teichoic acid (n=45), linked, unsubstituted + 0.261005 L-Glutamine + 0.00180606 Isoheptadecanoyllipoteichoic acid (n=24), linked, N-acetyl-D-glucosamine + 0.00793966 ACP + 0.00793966 Riboflavin + 0.270429 L-Isoleucine + 0.148326 L-Aspartate + 0.0134367 dCTP + 0.00793966 NADP + 0.00793966 Spermidine + 0.00793966 Co2+ + 0.00180606 Stearoyllipoteichoic acid (n=24), linked, unsubstituted + 0.00793966 NAD + 41.257 H+ + 0.148326 L-Asparagine + 0.0544956 L-Tryptophan + 0.00793966 Zn2+ + 0.00858713 Dianteisoheptadecanoylphosphatidylethanolamine + 0.00793966 Ubiquinone-8 + 0.113498 L-Methionine + 0.00180606 Anteisoheptadecanoyllipoteichoic acid (n=24), linked, D-alanine substituted + 0.056954 L-Cysteine + 0.00180606 glycerol teichoic acid (n=45), linked, D-ala substituted + 0.00793966 FAD + 0.00858713 phosphatidylethanolamine dioctadecanoyl + 0.00858713 Phosphatidylglycerol dioctadecanoyl + 0.0134367 dATP + 0.00793966 10-Formyltetrahydrofolate + 0.00180606 Isoheptadecanoyllipoteichoic acid (n=24), linked, unsubstituted + 0.00793966 Cu2+ + RNA transcription + 0.00180606 Stearoyllipoteichoic acid (n=24), linked, D-alanine substituted + 41.2914 ATP + 0.176189 L-Phenylalanine + 0.00793966 S-Adenosyl-L-methionine + 0.193398 L-Arginine + 0.00793966 Tetrahydrofolate + 0.0134367 dGTP + 0.00793966 Ca2+ + 0.00793966 Siroheme + 0.11104 L-Tyrosine + 0.00793966 Putrescine + 0.00793966 fe3 + 0.00793966 Pyridoxal phosphate + 0.00180606 Anteisoheptadecanoyllipoteichoic acid (n=24), linked, N-acetyl-D-glucosamine + 0.00180606 Isoheptadecanoyllipoteichoic acid (n=24), linked, glucose substituted + 0.00180606 tcam + 0.34746 L-Leucine + 0.00793966 CoA + 0.00180606 Peptidoglycan polymer (n subunits) + 0.00858713 Isoheptadecanoylcardiolipin (B. subtilis) + 0.0261242 CTP + 0.00858713 Stearoylcardiolipin (B. subtilis) + 0.216753 L-Serine + 0.00180606 Anteisoheptadecanoyllipoteichoic acid (n=24), linked, unsubstituted + Protein biosynthesis + 0.00180606 Stearoyllipoteichoic acid (n=24), linked, glucose substituted + 0.00793966 GSH + 0.00793966 5-Methyltetrahydrofolate + DNA replication + 0.00180606 Stearoyllipoteichoic acid (n=24), linked, N-acetyl-D-glucosamine + 0.00793966 Menaquinone 8 + 0.409331 Glycine + 0.00858713 Diisoheptadecanoylphosphatidylethanolamine + 0.161028 L-Proline + 0.0134367 TTP + 0.261005 L-Glutamate + 0.00793966 Heme + 0.307716 L-Valine + 0.00793966 Sulfate + 0.00858713 Dianteisoheptadecanoylphosphatidylglycerol + 0.00858713 Anteisoheptadecanoylcardiolipin (B. subtilis) + 0.00858713 Diisoheptadecanoylphosphatidylglycerol + 0.00793966 Calomide + 0.267561 L-Alanine + 0.00180606 Bactoprenyl diphosphate + 0.00180606 Isoheptadecanoyllipoteichoic acid (n=24), linked, D-alanine substituted + 0.00180606 Anteisoheptadecanoyllipoteichoic acid (n=24), linked, glucose substituted + 0.00793966 Fe2+ + 0.0282247 UTP + 0.00793966 Mg + 0.00793966 2-Demethylmenaquinone 8 + 0.00793966 TPP + 0.00793966 K+ => 41.2491 Phosphate + 0.184893 PPi + 41.257 ADP + 0.00793966 Dimethylbenzimidazole + 0.00793966 Cobinamide + 0.00793966 apo-ACP + 0.00722423 Peptidoglycan polymer (n-1 subunits) + Biomass + 45.354 H2O